Pathway: Fatty acid metabolism - Nonlabens ponticola
KEGG pathway noj01212
Organism: Nonlabens ponticola (Prokaryotes > Bacteria > Bacteroidota > Nonlabens)
Genes are placed on KEGG's reference pathway by orthology. The organism may not use every step.
Only part of this genome's gene assignments is listed here.
Class: Pathway map

## Fatty acid biosynthesis, elongation (module M00083, complete in this genome)
(1) Acetyl-[acyl-carrier protein] + Malonyl-[acyl-carrier protein] => Acetoacetyl-[acp]. Acetyl-[acyl-carrier protein] + Malonyl-[acyl-carrier protein] <=> Acetoacetyl-[acp] + CO2 + Acyl-carrier protein (R04355, EC 2.3.1.179). Catalysed by 3-oxoacyl-[acyl-carrier-protein] synthase II: fabF (EJ995_03650).
(2) Acetoacetyl-[acp] => (3R)-3-Hydroxybutanoyl-[acyl-carrier protein]. (3R)-3-Hydroxybutanoyl-[acyl-carrier protein] + NADP+ <=> Acetoacetyl-[acp] + NADPH + H+ (R04533, EC 1.1.1.100). Catalysed by 3-oxoacyl-[acyl-carrier protein] reductase: EJ995_08345.
(3) (3R)-3-Hydroxybutanoyl-[acyl-carrier protein] => But-2-enoyl-[acyl-carrier protein]. Reaction R04428.
(4) But-2-enoyl-[acyl-carrier protein] => Butyryl-[acp]. Reaction R04429 or R04430.
(5) Butyryl-[acp] + Malonyl-[acyl-carrier protein] => 3-Oxohexanoyl-[acp]. Butyryl-[acp] + Malonyl-[acyl-carrier protein] <=> 3-Oxohexanoyl-[acp] + CO2 + Acyl-carrier protein (R04952, EC 2.3.1.179). Catalysed by 3-oxoacyl-[acyl-carrier-protein] synthase II: fabF.
(6) 3-Oxohexanoyl-[acp] => (3R)-3-Hydroxyhexanoyl-[acyl-carrier protein]. (3R)-3-Hydroxyhexanoyl-[acyl-carrier protein] + NADP+ <=> 3-Oxohexanoyl-[acp] + NADPH + H+ (R04953, EC 1.1.1.100). Catalysed by 3-oxoacyl-[acyl-carrier protein] reductase: EJ995_08345.
(7) (3R)-3-Hydroxyhexanoyl-[acyl-carrier protein] => trans-Hex-2-enoyl-[acp]. Reaction R04954.
(8) trans-Hex-2-enoyl-[acp] => Hexanoyl-[acp]. Reaction R04955 or R04956.
(9) Hexanoyl-[acp] + Malonyl-[acyl-carrier protein] => 3-Oxooctanoyl-[acp]. Hexanoyl-[acp] + Malonyl-[acyl-carrier protein] <=> 3-Oxooctanoyl-[acp] + CO2 + Acyl-carrier protein (R04957, EC 2.3.1.179). Catalysed by 3-oxoacyl-[acyl-carrier-protein] synthase II: fabF.
(10) 3-Oxooctanoyl-[acp] => (3R)-3-Hydroxyoctanoyl-[acyl-carrier protein]. (3R)-3-Hydroxyoctanoyl-[acyl-carrier protein] + NADP+ <=> 3-Oxooctanoyl-[acp] + NADPH + H+ (R04536, EC 1.1.1.100). Catalysed by 3-oxoacyl-[acyl-carrier protein] reductase: EJ995_08345.
(11) (3R)-3-Hydroxyoctanoyl-[acyl-carrier protein] => trans-Oct-2-enoyl-[acp]. Reaction R04537.
(12) trans-Oct-2-enoyl-[acp] => Octanoyl-[acp]. Reaction R04958 or R04959.
(13) Octanoyl-[acp] + Malonyl-[acyl-carrier protein] => 3-Oxodecanoyl-[acp]. Octanoyl-[acp] + Malonyl-[acyl-carrier protein] <=> 3-Oxodecanoyl-[acp] + CO2 + Acyl-carrier protein (R04960, EC 2.3.1.179). Catalysed by 3-oxoacyl-[acyl-carrier-protein] synthase II: fabF.
(14) 3-Oxodecanoyl-[acp] => (3R)-3-Hydroxydecanoyl-[acyl-carrier protein]. (3R)-3-Hydroxydecanoyl-[acyl-carrier protein] + NADP+ <=> 3-Oxodecanoyl-[acp] + NADPH (R04534, EC 1.1.1.100). Catalysed by 3-oxoacyl-[acyl-carrier protein] reductase: EJ995_08345.
(15) (3R)-3-Hydroxydecanoyl-[acyl-carrier protein] => trans-Dec-2-enoyl-[acp]. Reaction R04535.
(16) trans-Dec-2-enoyl-[acp] => Decanoyl-[acp]. Reaction R04961 or R04962.
(17) Decanoyl-[acp] + Malonyl-[acyl-carrier protein] => 3-Oxododecanoyl-[acp]. Decanoyl-[acp] + Malonyl-[acyl-carrier protein] <=> 3-Oxododecanoyl-[acp] + CO2 + Acyl-carrier protein (R04963, EC 2.3.1.179). Catalysed by 3-oxoacyl-[acyl-carrier-protein] synthase II: fabF.
(18) 3-Oxododecanoyl-[acp] => (3R)-3-Hydroxydodecanoyl-[acyl-carrier protein]. (3R)-3-Hydroxydodecanoyl-[acyl-carrier protein] + NADP+ <=> 3-Oxododecanoyl-[acp] + NADPH + H+ (R04964, EC 1.1.1.100). Catalysed by 3-oxoacyl-[acyl-carrier protein] reductase: EJ995_08345.
(19) (3R)-3-Hydroxydodecanoyl-[acyl-carrier protein] => trans-Dodec-2-enoyl-[acp]. Reaction R04965.
(20) trans-Dodec-2-enoyl-[acp] => Dodecanoyl-[acyl-carrier protein]. Reaction R04724 or R04725.
(21) Dodecanoyl-[acyl-carrier protein] + Malonyl-[acyl-carrier protein] => 3-Oxotetradecanoyl-[acp]. Dodecanoyl-[acyl-carrier protein] + Malonyl-[acyl-carrier protein] <=> 3-Oxotetradecanoyl-[acp] + CO2 + Acyl-carrier protein (R04726, EC 2.3.1.179). Catalysed by 3-oxoacyl-[acyl-carrier-protein] synthase II: fabF.
(22) 3-Oxotetradecanoyl-[acp] => (3R)-3-Hydroxytetradecanoyl-[acyl-carrier protein]. (3R)-3-Hydroxytetradecanoyl-[acyl-carrier protein] + NADP+ <=> 3-Oxotetradecanoyl-[acp] + NADPH + H+ (R04566, EC 1.1.1.100). Catalysed by 3-oxoacyl-[acyl-carrier protein] reductase: EJ995_08345.
(23) (3R)-3-Hydroxytetradecanoyl-[acyl-carrier protein] => trans-Tetradec-2-enoyl-[acp]. Reaction R04568.
(24) trans-Tetradec-2-enoyl-[acp] => Tetradecanoyl-[acp]. Reaction R04966 or R04967.
(25) Tetradecanoyl-[acp] + Malonyl-[acyl-carrier protein] => 3-Oxohexadecanoyl-[acp]. Tetradecanoyl-[acp] + Malonyl-[acyl-carrier protein] <=> 3-Oxohexadecanoyl-[acp] + CO2 + Acyl-carrier protein (R04968, EC 2.3.1.179). Catalysed by 3-oxoacyl-[acyl-carrier-protein] synthase II: fabF.
(26) 3-Oxohexadecanoyl-[acp] => (3R)-3-Hydroxypalmitoyl-[acyl-carrier protein]. (3R)-3-Hydroxypalmitoyl-[acyl-carrier protein] + NADP+ <=> 3-Oxohexadecanoyl-[acp] + NADPH + H+ (R04543, EC 1.1.1.100). Catalysed by 3-oxoacyl-[acyl-carrier protein] reductase: EJ995_08345.
(27) (3R)-3-Hydroxypalmitoyl-[acyl-carrier protein] => trans-Hexadec-2-enoyl-[acp]. Reaction R04544.
(28) trans-Hexadec-2-enoyl-[acp] => Hexadecanoyl-[acp]. Reaction R04969 or R04970.

## Fatty acid biosynthesis, initiation (module M00082, partly present)
(1) Acetyl-CoA => Malonyl-CoA. ATP + Acetyl-CoA + HCO3- <=> ADP + Orthophosphate + Malonyl-CoA (R00742, EC 6.4.1.2). Catalysed by acetyl-CoA carboxylase, biotin carboxylase subunit: accC (EJ995_02645); acetyl-CoA carboxylase carboxyl transferase subunit alpha: EJ995_11810; acetyl-CoA carboxylase carboxyl transferase subunit beta: accD (EJ995_00570); acetyl-CoA carboxylase biotin carboxyl carrier protein: accB (EJ995_02640).
(2) Malonyl-CoA => Malonyl-[acyl-carrier protein]. Malonyl-CoA + Acyl-carrier protein <=> CoA + Malonyl-[acyl-carrier protein] (R01626, EC 2.3.1.39). Catalysed by [acyl-carrier-protein] S-malonyltransferase: fabD (EJ995_01275).
(3) From the substrate of step 1: Acetyl-CoA => Acetyl-[acyl-carrier protein]. Reaction R01624.
(4) Acetyl-[acyl-carrier protein] + Malonyl-[acyl-carrier protein] => Acetoacetyl-[acp]. Reaction R04355 (fabF), as in step 1 of module M00083.

## Further reactions
  (S)-3-Hydroxyhexadecanoyl-CoA <=> 3-Oxopalmitoyl-CoA. (S)-3-Hydroxyhexadecanoyl-CoA + NAD+ <=> 3-Oxopalmitoyl-CoA + NADH + H+ (R04737, EC 1.1.1.35). Catalysed by 3-hydroxyacyl-CoA dehydrogenase: EJ995_10210.
  (S)-3-Hydroxytetradecanoyl-CoA <=> 3-Oxotetradecanoyl-CoA. (S)-3-Hydroxytetradecanoyl-CoA + NAD+ <=> 3-Oxotetradecanoyl-CoA + NADH (R04739, EC 1.1.1.35). Catalysed by 3-hydroxyacyl-CoA dehydrogenase: EJ995_10210.
  (S)-3-Hydroxydodecanoyl-CoA <=> 3-Oxododecanoyl-CoA. (S)-3-Hydroxydodecanoyl-CoA + NAD+ <=> 3-Oxododecanoyl-CoA + NADH + H+ (R04741, EC 1.1.1.35). Catalysed by 3-hydroxyacyl-CoA dehydrogenase: EJ995_10210.
  (S)-Hydroxydecanoyl-CoA <=> 3-Oxodecanoyl-CoA. (S)-Hydroxydecanoyl-CoA + NAD+ <=> 3-Oxodecanoyl-CoA + NADH + H+ (R04743, EC 1.1.1.35). Catalysed by 3-hydroxyacyl-CoA dehydrogenase: EJ995_10210.
  (S)-3-Hydroxyoctanoyl-CoA <=> 3-Oxooctanoyl-CoA. (S)-3-Hydroxyoctanoyl-CoA + NAD+ <=> 3-Oxooctanoyl-CoA + NADH + H+ (R04745, EC 1.1.1.35). Catalysed by 3-hydroxyacyl-CoA dehydrogenase: EJ995_10210.
  (S)-Hydroxyhexanoyl-CoA <=> 3-Oxohexanoyl-CoA. (S)-Hydroxyhexanoyl-CoA + NAD+ <=> 3-Oxohexanoyl-CoA + NADH + H+ (R04748, EC 1.1.1.35). Catalysed by 3-hydroxyacyl-CoA dehydrogenase: EJ995_10210.
  3-Oxohexanoyl-CoA <=> Butanoyl-CoA + Acetyl-CoA. Acetyl-CoA + Butanoyl-CoA <=> CoA + 3-Oxohexanoyl-CoA (R01177, EC 2.3.1.9). Catalysed by acetyl-CoA C-acetyltransferase: EJ995_10440.
  (S)-3-Hydroxybutanoyl-CoA <=> Acetoacetyl-CoA. (S)-3-Hydroxybutanoyl-CoA + NAD+ <=> Acetoacetyl-CoA + NADH + H+ (R01975, EC 1.1.1.35). Catalysed by 3-hydroxyacyl-CoA dehydrogenase: EJ995_10210.
  Acetoacetyl-CoA <=> Acetyl-CoA. 2 Acetyl-CoA <=> CoA + Acetoacetyl-CoA (R00238, EC 2.3.1.9). Catalysed by acetyl-CoA C-acetyltransferase: EJ995_10440.
  Hexadecanoyl-[acp] => 3-Oxostearoyl-[acp]. Hexadecanoyl-[acp] + Malonyl-[acyl-carrier protein] <=> 3-Oxostearoyl-[acp] + Acyl-carrier protein + CO2 (R07762, EC 2.3.1.179). Catalysed by 3-oxoacyl-[acyl-carrier-protein] synthase II: fabF.
  3-Oxostearoyl-[acp] => (3R)-3-Hydroxyoctadecanoyl-[acyl-carrier protein]. 3-Oxostearoyl-[acp] + NADPH + H+ <=> (3R)-3-Hydroxyoctadecanoyl-[acyl-carrier protein] + NADP+ (R07763, EC 1.1.1.100). Catalysed by 3-oxoacyl-[acyl-carrier protein] reductase: EJ995_08345.

## Modules complete in this genome
  Fatty acid biosynthesis, elongation (M00083)
